Alanine, aspartate and glutamate metabolism in Streptococcus sp. FDAARGOS_522
Subsystem of 2420310.3 (emmamglass/PATHGENN), a genome-scale metabolic model of Streptococcus sp. FDAARGOS_522. It holds 13 reactions and 18 genes.
The model file names no subsystems; reactions are grouped by the subsystem or pathway that their identifiers have in BiGG, VMH, KEGG or MetaCyc, so a group may be only a fragment of its pathway.
The model names genes by KEGG entries, such as sag:SAG1124. These are probably homologs, not this organism's own genes.

1. Succinate-Semialdehyde Dehydrogenase (Nad(P)+) (rxn32195_c), EC 1.2.1.16, 1.2.1.79
   4-Oxobutanoate + H2O + NADP ⇌ NADPH + Succinate + 2 H+  (cytosol)
   Genes: sag:SAG1124

2. Succinate-semialdehyde dehydrogenase (rxn31894_c), EC 1.2.1.16, 1.2.1.24
   H2O + NAD + 4-Oxobutanoate ⇌ NADH + Succinate + 2 H+  (cytosol)
   Genes: sag:SAG1124

3. ALT (rxn38029_c), EC 2.6.1.2
   2-Oxoglutarate + L-Alanine ⇌ Pyruvate + L-Glutamate  (cytosol)
   Genes: lrn:CMV25_06685 or sagm:BSA_17340

4. Glutamate-Ammonia Ligase (rxn19836_c), EC 6.3.1.2
   ATP + NH3 + L-Glutamate → ADP + Phosphate + L-Glutamine + H+  (cytosol)
   Genes: sak:SAK_1785

5. GLUN (rxn30680_c), EC 3.5.1.2, 3.5.1.38, 6.3.5.4
   H2O + L-Glutamine → NH3 + L-Glutamate  (cytosol)
   Genes: sagm:BSA_11170 or sak:SAK_1395 or sak:SAK_1396 or haxi:HAALTHF_04080n or sagm:BSA_11160

6. Glutamate Dehydrogenase 2 (rxn27887_c), EC 1.4.1.3, 1.4.1.4
   H2O + NADP + L-Glutamate ⇌ NADPH + NH3 + 2-Oxoglutarate + H+  (cytosol)
   Genes: sagm:BSA_14140

7. Glucosamine--Fructose-6-Phosphate Aminotransferase (Isomerizing) (rxn32371_c), EC 2.6.1.16
   L-Glutamine + D-fructose-6-phosphate ⇌ L-Glutamate + D-Glucosamine phosphate  (cytosol)
   Genes: san:gbs0933

8. ASNN (rxn30618_c), EC 3.5.1.1, 3.5.1.38
   L-Asparagine + H2O → L-Aspartate + NH3  (cytosol)
   Genes: lec:LGMK_02530 or sag:SAG1679

9. L-Aspartate ammonia-lyase (rxn00347_c), EC 3.5.1.38, 4.3.1.1
   L-Aspartate ⇌ NH3 + Fumarate  (cytosol)
   Genes: nev:NTE_00759

10. 2-(Nomega-L-arginino)succinate arginine-lyase (fumarate-forming) (rxn27716_c), EC 4.3.2.1
   L-Argininosuccinate ⇌ L-Arginine + Fumarate  (cytosol)
   Genes: sag:SAG0126

11. ARGSS (rxn27717_c), EC 6.3.4.5
   ATP + L-Aspartate + Citrulline → L-Argininosuccinate + PPi + AMP + 2 H+  (cytosol)
   Genes: sag:SAG0125

12. L-Aspartate:ammonia ligase (AMP-forming) (rxn00340_c), EC 6.3.1.1, 6.3.5.4
   ATP + NH3 + L-Aspartate → PPi + AMP + 2 H+ + L-Asparagine  (cytosol)
   Genes: san:gbs0497

13. L-Asparagine:2-oxo-acid aminotransferase (rxn05984_c), EC 2.6.1.14
   2-Oxo acid + L-Asparagine ⇌ 2-Oxosuccinamate + L-Amino acid  (cytosol)
   Genes: sag:SAG0525

Genes: lrn:CMV25_06685, sagm:BSA_17340, sagm:BSA_11170, sak:SAK_1395, sak:SAK_1396, haxi:HAALTHF_04080n, sagm:BSA_11160, sak:SAK_1785, lec:LGMK_02530, sag:SAG1679, sagm:BSA_14140, nev:NTE_00759, sag:SAG0125, san:gbs0497, san:gbs0933, sag:SAG0525, sag:SAG0126, sag:SAG1124